MIT1002_union_SEED_model (C-CoMP-STC/GEM-mit1002): genome-scale metabolic model of Alteromonas macleodii
File MIT1002_union.sbml in the GitHub repository C-CoMP-STC/GEM-mit1002.

The model has 2286 reactions, 2380 metabolites and 1088 genes. Metabolites by compartment: cytosol_0 2234, extracellular_0 146.
The model file names no subsystems; reactions are grouped by the subsystem or pathway that their identifiers have in BiGG, VMH, KEGG or MetaCyc, so a group may be only a fragment of its pathway.

Subsystems (reactions, genes):
- Reactions with no subsystem: 643, 515
- Purine metabolism: 91, 97
- Transport: 87, 54
- Exchange and demand reactions: 76, 0
- Pyrimidine metabolism: 74, 62
- Arginine and proline metabolism: 40, 40
- Fatty acid biosynthesis: 40, 26
- Cysteine and methionine metabolism: 33, 37
- Glycine, serine and threonine metabolism: 31, 41
- Porphyrin and chlorophyll metabolism: 27, 28
- Glycolysis / Gluconeogenesis: 26, 38
- Valine, leucine and isoleucine degradation: 25, 25
- Alanine, aspartate and glutamate metabolism: 25, 38
- Fatty acid elongation: 22, 16
- Pentose phosphate pathway: 22, 27
- Biosynthesis of unsaturated fatty acids: 22, 6
- Ubiquinone and other terpenoid-quinone biosynthesis: 21, 32
- Amino sugar and nucleotide sugar metabolism: 21, 23
- Galactose metabolism: 20, 10
- Histidine metabolism: 20, 27
- Phenylalanine, tyrosine and tryptophan biosynthesis: 20, 22
- Phenylalanine metabolism: 19, 33
- Metabolism of xenobiotics by cytochrome P450: 19, 12
- Terpenoid backbone biosynthesis: 19, 13
- Aminoacyl-tRNA biosynthesis: 18, 20
- Propanoate metabolism: 17, 23
- Nicotinate and nicotinamide metabolism: 17, 24
- Tryptophan metabolism: 17, 18
- Pantothenate and CoA biosynthesis: 17, 20
- Lysine biosynthesis: 17, 16
- Valine, leucine and isoleucine biosynthesis: 17, 12
- Glyoxylate and dicarboxylate metabolism: 16, 32
- Glycerophospholipid metabolism: 16, 14
- Folate biosynthesis: 16, 22
- One carbon pool by folate: 16, 14
- Fatty Acid Degradation: 15, 32
- Pyruvate metabolism: 15, 23
- Starch and sucrose metabolism: 15, 15
- Pentose and glucuronate interconversions: 15, 15
- Lipopolysaccharide biosynthesis: 15, 17
- Citrate cycle (TCA cycle): 14, 18
- Fructose and mannose metabolism: 14, 12
- Glutathione metabolism: 14, 34
- Vitamin B6 metabolism: 14, 10
- Benzoate degradation: 14, 16
- Drug metabolism - other enzymes: 13, 14
- Geraniol degradation: 12, 14
- Thiamine metabolism: 12, 11
- Riboflavin metabolism: 11, 10
- Lysine degradation: 11, 10
- beta-Alanine metabolism: 10, 28
- Tyrosine metabolism: 10, 12
- superpathway of phospholipid biosynthesis I (bacteria): 10, 8
- Methane metabolism: 9, 9
- Peptidoglycan biosynthesis: 9, 9
- Chloroalkane and chloroalkene degradation: 9, 14
- Xylene degradation: 9, 8
- Chlorocyclohexane and chlorobenzene degradation: 9, 8
- alpha-Linolenic acid metabolism: 9, 6
- Inositol phosphate metabolism: 9, 10
- superpathway of fatty acid biosynthesis II (plant): 9, 8
- Butanoate metabolism: 8, 13
- Cyanoamino acid metabolism: 8, 9
- Naphthalene degradation: 8, 9
- Glucosinolate biosynthesis: 8, 2
- molybdenum cofactor biosynthesis: 8, 9
- Nitrogen metabolism: 7, 8
- Glycerolipid metabolism: 7, 13
- Taurine and hypotaurine metabolism: 7, 9
- Streptomycin biosynthesis: 7, 9
- Phenylpropanoid biosynthesis: 7, 5
- Primary bile acid biosynthesis: 7, 4
- Aminobenzoate degradation: 7, 13
- Ether lipid metabolism: 7, 7
- Biotin metabolism: 7, 7
- Drug metabolism - cytochrome P450: 6, 13
- D-Glutamine and D-glutamate metabolism: 6, 6
- biotin biosynthesis I: 6, 7
- palmitoleate biosynthesis I (from (5Z)-dodec-5-enoate): 6, 6
- Sulfur metabolism: 5, 17
- Limonene and pinene degradation: 5, 7
- Arachidonic acid metabolism: 5, 7
- Retinol metabolism: 5, 8
- Isoquinoline alkaloid biosynthesis: 5, 4
- D-Alanine metabolism: 5, 6
- Carbon fixation in photosynthetic organisms: 4, 5
- Sphingolipid metabolism: 4, 4
- Caprolactam degradation: 4, 4
- Selenocompound metabolism: 4, 8
- Toluene degradation: 4, 7
- anhydromuropeptides recycling II: 4, 7
- Carbon fixation pathways in prokaryotes: 3, 6
- Glycosphingolipid biosynthesis - ganglio series: 3, 5
- Ascorbate and aldarate metabolism: 3, 4
- Steroid biosynthesis: 3, 4
- superpathway of chorismate metabolism: 3, 8
- Polycyclic aromatic hydrocarbon degradation: 3, 3
- Nitrotoluene degradation: 3, 2
- Styrene degradation: 3, 3
- Synthesis and degradation of ketone bodies: 3, 4
- fatty acid elongation -- saturated: 3, 5
- glycine biosynthesis II: 3, 3
- glycerol-3-phosphate to cytochrome bo oxidase electron transfer: 2, 1
- aerobic respiration I (cytochrome c): 2, 9
- L-idonate degradation: 2, 1
- Phosphonate and phosphinate metabolism: 2, 2
- C5-Branched dibasic acid metabolism: 2, 3
- Penicillin and cephalosporin biosynthesis: 2, 2
- Butirosin and neomycin biosynthesis: 2, 2
- glycine betaine biosynthesis IV (from glycine): 2, 1
- D-Arginine and D-ornithine metabolism: 2, 1
- propene degradation: 2, 1
- superpathway of fatty acid biosynthesis initiation (E. coli): 2, 3
- Biosynthesis of ansamycins: 2, 2
- Atrazine degradation: 2, 2
- Carotenoid biosynthesis: 2, 1
- Zeatin biosynthesis: 2, 1
- long-chain fatty acid activation: 2, 7
- L-cysteine degradation III: 2, 2
- superpathway of pyridoxal 5'-phosphate biosynthesis and salvage: 2, 2
- superpathway of unsaturated fatty acids biosynthesis (E. coli): 2, 5
- 2-methylcitrate cycle II: 2, 2
- ubiquinol-9 biosynthesis (prokaryotic): 2, 3
- ubiquinol-7 biosynthesis (prokaryotic): 2, 3
- ubiquinol-10 biosynthesis (prokaryotic): 2, 3
- glycerol degradation I: 1, 1
- 1,3-propanediol biosynthesis (engineered): 1, 1
- ATP biosynthesis: 1, 7
- superpathway of cytosolic glycolysis (plants), pyruvate dehydrogenase and TCA cycle: 1, 3
- sedoheptulose bisphosphate bypass: 1, 1
- pentose phosphate pathway (oxidative branch) I: 1, 1
- methylglyoxal degradation VI: 1, 1
- Biosynthesis of siderophore group nonribosomal peptides: 1, 2
- superpathway of (Kdo)2-lipid A biosynthesis: 1, 2
- (aminomethyl)phosphonate degradation: 1, 2
- tetrahydromonapterin biosynthesis: 1, 1
- fatty acid salvage: 1, 3
- anaerobic aromatic compound degradation (Thauera aromatica): 1, 1
- pyruvate fermentation to opines: 1, 1
- sporopollenin precursors biosynthesis: 1, 2
- Steroid hormone biosynthesis: 1, 2
- L-lysine biosynthesis I: 1, 2
- citrate lyase activation: 1, 1
- Tropane, piperidine and pyridine alkaloid biosynthesis: 1, 1
- octane oxidation: 1, 3
- Clavulanic acid biosynthesis: 1, 1
- arachidonate metabolites biosynthesis: 1, 1
- rutin degradation: 1, 2
- ketogluconate metabolism: 1, 1
- Indole alkaloid biosynthesis: 1, 1
- superoxide radicals degradation: 1, 3
- unsaturated, even numbered fatty acid beta-oxidation: 1, 2
- homoglutathione biosynthesis: 1, 1
- NAD de novo biosynthesis IV (anaerobic): 1, 1
- superpathway of branched chain amino acid biosynthesis: 1, 1
- Flavone and flavonol biosynthesis: 1, 1
- UREA CYCLE: 1, 2
- NAD de novo biosynthesis II (from tryptophan): 1, 1
- rubber biosynthesis: 1, 1
- alliin metabolism: 1, 1
- sophoraflavanone G biosynthesis: 1, 1
- Fluorobenzoate degradation: 1, 1
- glycerol degradation V: 1, 1
- formaldehyde oxidation II (glutathione-dependent): 1, 1
- trichome monoterpenes biosynthesis: 1, 1
- heterolactic fermentation: 1, 1
- superpathway of phospholipid biosynthesis II (plants): 1, 1
- superpathway of seleno-compound metabolism: 1, 2
- superpathway of methylglyoxal degradation: 1, 3
- L-methionine degradation II: 1, 2
- lactose degradation II: 1, 1
- L-leucine degradation III: 1, 3
- pyrroloquinoline quinone biosynthesis: 1, 1
- ophiobolin F biosynthesis: 1, 1
- enterobacterial common antigen biosynthesis: 1, 1
- phenylmercury acetate degradation: 1, 1
- L-carnitine degradation I: 1, 3
- L-methionine salvage from L-homocysteine: 1, 2
- L-lysine biosynthesis V: 1, 2
- L-valine degradation I: 1, 9
- Sesquiterpenoid and triterpenoid biosynthesis: 1, 1
- Lipoic acid metabolism: 1, 1
- 4-hydroxyphenylacetate degradation: 1, 1
- Ethylbenzene degradation: 1, 3
- superpathway of histidine, purine, and pyrimidine biosynthesis: 1, 1
- 9-decynoate biosynthesis: 1, 4
- acetone degradation II (to acetoacetate): 1, 1
- ppGpp biosynthesis: 1, 1
- Monoterpenoid biosynthesis: 1, 2
- beta-alanine biosynthesis II: 1, 2
- sorbitol biosynthesis II: 1, 1
- 2'-deoxymugineic acid phytosiderophore biosynthesis: 1, 2
- superpathway of fucose and rhamnose degradation: 1, 1
- thiamine diphosphate biosynthesis I (E. coli): 1, 1
- thiazole biosynthesis II (aerobic bacteria): 1, 1
- bis(guanylyl molybdenum cofactor) biosynthesis: 1, 1
- L-lysine degradation VII: 1, 0
- prenylated FMNH2 biosynthesis: 1, 1
- thiazole biosynthesis I (facultative anaerobic bacteria): 1, 1
- guanylyl molybdenum cofactor biosynthesis: 1, 1
- cellulose degradation II (fungi): 1, 1
- pyruvate fermentation to acetate and lactate I: 1, 4
- superpathway of hexuronide and hexuronate degradation: 1, 1
- D-galactarate degradation I: 1, 1
- mixed acid fermentation: 1, 1
- 3-hydroxypropanoate cycle: 1, 1
- superpathway of L-methionine biosynthesis (by sulfhydrylation): 1, 1
- superpathway of ubiquinol-6 biosynthesis (eukaryotic): 1, 1
- menaquinol-4 biosynthesis I: 1, 2
- menaquinol-6 biosynthesis: 1, 2
- menaquinol-10 biosynthesis: 1, 2
- methylerythritol phosphate pathway I: 1, 1
- phosphatidate metabolism, as a signaling molecule: 1, 1
- lipoate biosynthesis and incorporation III (Bacillus): 1, 1
- glycogen degradation I: 1, 1
- manganese oxidation II: 1, 1
- diethylphosphate degradation: 1, 2
- iron reduction and absorption: 1, 0

Biomass reaction GramNegativeBiomass auto biomass: 0.00280616 S-Adenosyl-L-methionine + 0.127801 L-Methionine + 0.135407 GTP + 0.00280616 Heme + 0.0311453 Stearoylcardiolipin (B. subtilis) + 0.0792636 L-Histidine + 0.00280616 UDP-N-acetylglucosamine + Protein biosynthesis + 0.200831 L-Aspartate + 0.179456 L-Serine + 0.00280616 Cl- + 0.00280616 Mg + 0.200831 L-Asparagine + 0.00280616 Siroheme + 0.0177519 TTP + 0.00280616 Putrescine + 0.00280616 Mn2+ + 0.0311453 phosphatidylethanolamine dioctadecanoyl + 0.0908319 UTP + 0.00280616 GSH + 0.246697 L-Arginine + 0.00280616 TPP + 0.00280616 NADP + 0.0472019 L-Tryptophan + 0.0250106 Peptidoglycan polymer (n subunits) + 0.00280616 K+ + 0.0311453 Phosphatidylglycerol dioctadecanoyl + 0.50987 Glycine + 0.00280616 CoA + 0.00280616 Zn2+ + 0.00280616 Tetrahydrofolate + 40.1102 ATP + 0.00280616 Co2+ + 0.120677 L-Tyrosine + 0.00280616 Pyridoxal phosphate + 0.00280616 2-Demethylmenaquinone 8 + 0.285438 L-Lysine + 0.0250106 core oligosaccharide lipid A + 0.00280616 10-Formyltetrahydrofolate + 0.0761465 L-Cysteine + 0.00280616 Ca2+ + 0.241799 L-Isoleucine + 0.00280616 fe3 + 0.0142912 dCTP + 0.00280616 FAD + 0.427934 L-Alanine + RNA transcription + 0.00280616 Calomide + 0.154519 L-Phenylalanine + 0.0177519 dATP + 0.00280616 BIOT + 0.00280616 NAD + 0.184355 L-Proline + 0.00280616 Riboflavin + 0.352233 L-Valine + 0.219088 L-Glutamate + 0.00280616 FMN + 0.00280616 Fe2+ + 0.00280616 Cu2+ + 0.0841036 CTP + 0.0142912 dGTP + 0.219088 L-Glutamine + 0.00280616 Menaquinone 8 + 0.00280616 Spermidine + 0.211073 L-Threonine + 0.00280616 ACP + 0.0250106 Bactoprenyl diphosphate + 0.00280616 5-Methyltetrahydrofolate + 0.375389 L-Leucine + 0.00280616 Ubiquinone-8 + 35.5403 H2O + DNA replication + 0.00280616 Sulfate => 0.00280616 apo-ACP + 40 ADP + 0.484604 PPi + Biomass + 0.00280616 Dimethylbenzimidazole + 40 H+ + 39.9972 Phosphate + 0.00280616 Cobinamide + 0.0250106 Peptidoglycan polymer (n-1 subunits)